Degradation of aromatic compounds - Chryseobacterium glaciei
KEGG pathway chh01220
Organism: Chryseobacterium glaciei (Prokaryotes > Bacteria > Bacteroidota > Chryseobacterium)
Derived from the reference map by orthology, which does not show that the pathway is active here.
Class: Pathway map

Reactions
  2-Hydroxymuconate <=> gamma-Oxalocrotonate (R03966, EC 5.3.2.6). Catalysed by 4-oxalocrotonate tautomerase: A0O34_17480.
  2-Hydroxy-5-methyl-cis,cis-muconate <=> 2-Oxo-5-methyl-cis-muconate (R05389, EC 5.3.2.6). Catalysed by 4-oxalocrotonate tautomerase: A0O34_17480.
  2-Hydroxy-6-ketononatrienedioate => 2-Hydroxy-2,4-pentadienoate. 2-Hydroxy-6-ketononatrienedioate + H2O <=> 2-Hydroxy-2,4-pentadienoate + Fumarate (R06789, EC 3.7.1.14). Catalysed by 2-hydroxy-6-oxonona-2,4-dienedioate hydrolase: A0O34_09780.
  Succinate + 2-Hydroxy-2,4-pentadienoate => 2-Hydroxy-6-oxonona-2,4-diene-1,9-dioate. 2-Hydroxy-2,4-pentadienoate + Succinate <=> 2-Hydroxy-6-oxonona-2,4-diene-1,9-dioate + H2O (R02603, EC 3.7.1.14). Catalysed by 2-hydroxy-6-oxonona-2,4-dienedioate hydrolase: A0O34_09780.
  epsilon-Caprolactone => 6-Hydroxyhexanoic acid. epsilon-Caprolactone + H2O <=> 6-Hydroxyhexanoic acid (R03751, EC 3.1.1.17). Catalysed by gluconolactonase: A0O34_02110.
